One subsystem of GCA_000018045.1 (dienerlab/2026_strain_course), a genome-scale metabolic model of an organism or community that the file does not name: 21 reactions and 6 genes.

- H2O + Palmitoyl-CoA → H+ + CoA + Palmitate in the cytosol. Palmitoyl-CoA hydrolase (EC 3.1.2.2), encoded by CP000822_1_2189. KEGG R01274; MetaNetX MNXR99131.
- 2 H+ + NADH + FMN → NAD + FMNH2 in the cytosol. FMNH2:NAD+ oxidoreductase (EC 1.5.1.39), encoded by CP000822_1_153 or CP000822_1_1761 or CP000822_1_1866. KEGG R05705; MetaNetX MNXR99607.
- 2 H+ + NADPH + FMN → NADP + FMNH2 in the cytosol. FMNH2:NADP+ oxidoreductase (EC 1.5.1.39), encoded by CP000822_1_153 or CP000822_1_1761 or CP000822_1_1866. KEGG R05706; MetaNetX MNXR99597.
- H2O + Dodecanoyl-ACP → H+ + ACP + ddca in the cytosol. Dodecanoyl-[acyl-carrier-protein] hydrolase (EC 3.1.2.14), encoded by CP000822_1_2189 or CP000822_1_2208 or CP000822_1_4065. KEGG R04014; MetaNetX MNXR108591.
- H2O + Decanoyl-ACP → H+ + ACP + Decanoate in the cytosol. fatty-acyl-ACP hydrolase (EC 3.1.2.14), encoded by CP000822_1_2189. KEGG R08158; MetaNetX MNXR111735.
- H2O + Myristoyl-ACP → H+ + ACP + Myristic acid in the cytosol. fatty-acyl-ACP hydrolase (EC 3.1.2.14), encoded by CP000822_1_2189. KEGG R08159; MetaNetX MNXR111736.
- H2O + Octanoyl-ACP → H+ + ACP + octanoate in the cytosol. fatty-acyl-ACP hydrolase (EC 3.1.2.14), encoded by CP000822_1_2189. KEGG R08157; MetaNetX MNXR111734.
- H2O + Decanoyl-CoA → H+ + CoA + Decanoate in the cytosol. decanoyl-CoA hydrolase (EC 3.1.2.2), encoded by CP000822_1_2189. MetaNetX MNXR122908.
- H2O + Lauroyl-CoA → H+ + CoA + ddca in the cytosol. lauroyl-CoA hydrolase (EC 3.1.2.2), encoded by CP000822_1_2189. MetaNetX MNXR122907.
- H2O + Myristoyl-CoA → H+ + CoA + Myristic acid in the cytosol. myristoyl-CoA hydrolase (EC 3.1.2.2), encoded by CP000822_1_2189. MetaNetX MNXR122906.
- H2O + strcoa → H+ + CoA + ocdca in the cytosol. Stearoyl-CoA hydrolase (EC 3.1.2.2), encoded by CP000822_1_2189. KEGG R08174; MetaNetX MNXR99133.
- H2O + Octadecanoyl-ACP → H+ + ACP + ocdca in the cytosol. fatty-acyl-ACP hydrolase (EC 3.1.2.14), encoded by CP000822_1_2189.
- H2O + Icosanoyl-CoA → 2 H+ + CoA + Arachidic acid in the cytosol. Icosanoyl-CoA hydrolase (EC 3.1.2.2), encoded by CP000822_1_2189. KEGG R08175; MetaNetX MNXR111749.
- H2O + Oleoyl-CoA → H+ + CoA + Oleate in the cytosol. Oleoyl-CoA hydrolase (EC 3.1.2.2), encoded by CP000822_1_2189. KEGG R08176; MetaNetX MNXR111750.
- H2O + Linoleoyl-CoA → 2 H+ + CoA + Linoleate in the cytosol. Linoleoyl-CoA hydrolase (EC 3.1.2.2), encoded by CP000822_1_2189. KEGG R08177; MetaNetX MNXR99136.
- H2O + alpha-Linolenoyl-CoA → 2 H+ + CoA + Linolenate in the cytosol. rxn11713 (EC 3.1.2.2), encoded by CP000822_1_2189. KEGG R08178; MetaNetX MNXR99138.
- H2O + (5Z,8Z,11Z,14Z,17Z)-Icosapentaenoyl-CoA → 2 H+ + CoA + Eicosapentaenoic acid in the cytosol. rxn11714 (EC 3.1.2.2), encoded by CP000822_1_2189. KEGG R08179; MetaNetX MNXR111751.
- H2O + (4Z,7Z,10Z,13Z,16Z,19Z)-Docosahexaenoyl-CoA → 2 H+ + CoA + Docosahexaenoic acid in the cytosol. rxn11715 (EC 3.1.2.2), encoded by CP000822_1_2189. KEGG R08180; MetaNetX MNXR111752.
- H2O + gamma-Linolenoyl-CoA → 2 H+ + CoA + Gamolenic acid in the cytosol. rxn11716 (EC 3.1.2.2), encoded by CP000822_1_2189. KEGG R08181; MetaNetX MNXR111753.
- H2O + 8,11,14-Icosatrienoyl-CoA → 2 H+ + CoA + 8,11,14-Icosatrienoate in the cytosol. rxn11717 (EC 3.1.2.2), encoded by CP000822_1_2189. KEGG R08182; MetaNetX MNXR111754.
- H2O + Arachidonyl-CoA → 2 H+ + CoA + Arachidonate in the cytosol. rxn11718 (EC 3.1.2.2), encoded by CP000822_1_2189. KEGG R08183; MetaNetX MNXR111755.

Subsystem: bacterial bioluminescence